One subsystem of I49 (AGStecher/OMM12-Resource), a genome-scale metabolic model of Limosilactobacillus reuteri: 4 reactions and 1 gene.

1. D-fructose-1,6-bisphosphate D-glyceraldehyde-3-phosphate-lyase (glycerone-phosphate-forming), EC 4.1.2.13, 4.1.2.7
   D-fructose-1,6-bisphosphate <-> Glycerone-phosphate + Glyceraldehyde3-phosphate  (cytosol)
   Genes: QQR15366_1

2. Sedoheptulose 1,7-bisphosphate D-glyceraldehyde-3-phosphate-lyase, EC 4.1.2.13, 4.1.2.7
   Sedoheptulose 1,7-bisphosphate <-> Glycerone-phosphate + D-Erythrose4-phosphate  (cytosol)
   Genes: QQR15366_1

3. D-Fructose 1-phosphate D-glyceraldehyde-3-phosphate-lyase, EC 4.1.2.13, 4.1.2.7
   D-fructose-1-phosphate <-> Glycerone-phosphate + D-Glyceraldehyde  (cytosol)
   Genes: QQR15366_1

4. beta-D-fructose-1,6-bisphosphate D-glyceraldehyde-3-phosphate-lyase (glycerone-phosphate-forming), EC 4.1.2.13, 4.1.2.7
   1,6-di-O-phosphonato-beta-D-fructofuranose <-> Glycerone-phosphate + Glyceraldehyde3-phosphate  (cytosol)
   Genes: QQR15366_1

Subsystem: sedoheptulose bisphosphate bypass